Pathway: Microbial metabolism in diverse environments - Streptomyces hundungensis (part 1 of 3)
KEGG pathway shun01120
Organism: Streptomyces hundungensis (Prokaryotes > Bacteria > Actinomycetota > Streptomyces)
Genes are placed on KEGG's reference pathway by orthology. The organism may not use every step.
Class: Pathway map

## Pentose phosphate pathway (Pentose phosphate cycle) (module M00004, complete in this genome)
(1) beta-D-Glucose 6-phosphate <=> D-Glucono-1,5-lactone 6-phosphate. beta-D-Glucose 6-phosphate + NADP+ <=> D-Glucono-1,5-lactone 6-phosphate + NADPH + H+ (R02736, EC 1.1.1.363, 1.1.1.49). Catalysed by glucose-6-phosphate 1-dehydrogenase: zwf2 (DWB77_05805). Alternatively: beta-D-Glucose 6-phosphate + NAD+ <=> D-Glucono-1,5-lactone 6-phosphate + NADH + H+ (R10907, EC 1.1.1.363). Catalysed by glucose-6-phosphate 1-dehydrogenase: zwf2.
(2) D-Glucono-1,5-lactone 6-phosphate <=> 6-Phospho-D-gluconate. D-Glucono-1,5-lactone 6-phosphate + H2O <=> 6-Phospho-D-gluconate (R02035, EC 3.1.1.31). Catalysed by 6-phosphogluconolactonase: pgl_1 (DWB77_05803).
(3) 6-Phospho-D-gluconate <=> D-Ribulose 5-phosphate. 6-Phospho-D-gluconate + NADP+ <=> D-Ribulose 5-phosphate + CO2 + NADPH + H+ (R01528, EC 1.1.1.44). Catalysed by 6-phosphogluconate dehydrogenase: gndA (DWB77_01330), DWB77_03913. Alternatively: 6-Phospho-D-gluconate + NAD+ <=> D-Ribulose 5-phosphate + CO2 + NADH + H+ (R10221, EC 1.1.1.343). Catalysed by 6-phosphogluconate dehydrogenase: gndA, DWB77_03913.
(4) D-Ribulose 5-phosphate <=> D-Xylulose 5-phosphate (R01529, EC 5.1.3.1). Catalysed by ribulose-phosphate 3-epimerase: rpe (DWB77_06286).
(5) From the product of step 3: D-Ribulose 5-phosphate <=> D-Ribose 5-phosphate. D-Ribose 5-phosphate <=> D-Ribulose 5-phosphate (R01056, EC 5.3.1.6). Catalysed by ribose 5-phosphate isomerase B: rpiB (DWB77_05065).
(6) D-Ribose 5-phosphate + D-Xylulose 5-phosphate <=> Sedoheptulose 7-phosphate + D-Glyceraldehyde 3-phosphate. Sedoheptulose 7-phosphate + D-Glyceraldehyde 3-phosphate <=> D-Ribose 5-phosphate + D-Xylulose 5-phosphate (R01641, EC 2.2.1.1). Catalysed by transketolase: tkt_1 (DWB77_01056), tkt_2 (DWB77_05807).
(7) Sedoheptulose 7-phosphate + D-Glyceraldehyde 3-phosphate <=> D-Erythrose 4-phosphate + D-Fructose 6-phosphate (R08575, EC 2.2.1.2). Catalysed by transaldolase: tal_4 (DWB77_05806).
(8) D-Erythrose 4-phosphate + D-Xylulose 5-phosphate <=> D-Fructose 6-phosphate + D-Glyceraldehyde 3-phosphate. D-Fructose 6-phosphate + D-Glyceraldehyde 3-phosphate <=> D-Erythrose 4-phosphate + D-Xylulose 5-phosphate (R01067, EC 2.2.1.1). Catalysed by transketolase: tkt_1, tkt_2.
(9) D-Fructose 6-phosphate <=> alpha-D-Glucose 6-phosphate. alpha-D-Glucose 6-phosphate <=> D-Fructose 6-phosphate (R13199, EC 5.3.1.9). Catalysed by glucose-6-phosphate isomerase: pgi (DWB77_05802).
(10) alpha-D-Glucose 6-phosphate <=> beta-D-Glucose 6-phosphate (R02739, EC 5.3.1.9). Catalysed by glucose-6-phosphate isomerase: pgi.

## Ectoine biosynthesis, aspartate => ectoine (module M00033, complete in this genome)
(1) L-Aspartate <=> 4-Phospho-L-aspartate. ATP + L-Aspartate <=> ADP + 4-Phospho-L-aspartate (R00480, EC 2.7.2.4). Catalysed by aspartate kinase: ask (DWB77_04172).
(2) 4-Phospho-L-aspartate <=> L-Aspartate 4-semialdehyde. L-Aspartate 4-semialdehyde + Orthophosphate + NADP+ <=> 4-Phospho-L-aspartate + NADPH + H+ (R02291, EC 1.2.1.11). Catalysed by aspartate-semialdehyde dehydrogenase: asd_1 (DWB77_04173), asd_2 (DWB77_05050).
(3) L-Aspartate 4-semialdehyde <=> L-2,4-Diaminobutanoate. L-Glutamate + L-Aspartate 4-semialdehyde <=> 2-Oxoglutarate + L-2,4-Diaminobutanoate (R06977, EC 2.6.1.76). Catalysed by diaminobutyrate-2-oxoglutarate transaminase: dat (DWB77_02045), ectB (DWB77_05855).
(4) L-2,4-Diaminobutanoate <=> N(gamma)-Acetyldiaminobutyrate. L-2,4-Diaminobutanoate + Acetyl-CoA <=> N(gamma)-Acetyldiaminobutyrate + CoA (R06978, EC 2.3.1.178). Catalysed by L-2,4-diaminobutyric acid acetyltransferase: ectA (DWB77_05856).
(5) N(gamma)-Acetyldiaminobutyrate <=> Ectoine. N(gamma)-Acetyldiaminobutyrate <=> H2O + Ectoine (R06979, EC 4.2.1.108). Catalysed by L-ectoine synthase: ectC (DWB77_05854).

## Assimilatory sulfate reduction, sulfate => H2S (module M00176, complete in this genome)
(1) Sulfate <=> Adenylyl sulfate. ATP + Sulfate <=> Diphosphate + Adenylyl sulfate (R00529, EC 2.7.7.4). Catalysed by sulfate adenylyltransferase subunit 1: cysNC (DWB77_01788); sulfate adenylyltransferase subunit 2: cysD (DWB77_01787).
(2) Adenylyl sulfate <=> 3'-Phosphoadenylyl sulfate. ATP + Adenylyl sulfate <=> ADP + 3'-Phosphoadenylyl sulfate (R00509, EC 2.7.1.25). Catalysed by adenylylsulfate kinase: cysC (DWB77_01786).
(3) 3'-Phosphoadenylyl sulfate <=> Sulfite. Thioredoxin + 3'-Phosphoadenylyl sulfate <=> Thioredoxin disulfide + Sulfite + Adenosine 3',5'-bisphosphate (R02021, EC 1.8.4.8). Catalysed by phosphoadenosine phosphosulfate reductase: cysH (DWB77_01785).
(4) Sulfite <=> Hydrogen sulfide. Hydrogen sulfide + 6 Oxidized ferredoxin + 3 H2O <=> Sulfite + 6 Reduced ferredoxin + 6 H+ (R00859, EC 1.8.7.1). Catalysed by sulfite reductase (ferredoxin): sir (DWB77_01783).

## Dissimilatory nitrate reduction, nitrate => ammonia (module M00530, complete in this genome)
(1) Nitrate <=> Nitrite. Nitrite + Acceptor + H2O <=> Nitrate + Reduced acceptor (R00798, EC 1.7.99.-). Catalysed by assimilatory nitrate reductase electron transfer subunit: nasD_1 (DWB77_00652), nasD_4 (DWB77_05256); nitrate reductase / nitrite oxidoreductase, alpha subunit: narG (DWB77_02725); nitrate reductase / nitrite oxidoreductase, beta subunit: narH (DWB77_02726); assimilatory nitrate reductase catalytic subunit: nasC_1 (DWB77_00651), nasC_2 (DWB77_04467), nasC_3 (DWB77_05268); nitrate reductase gamma subunit: narX_4 (DWB77_02728). Alternatively: Nitrate + Hydroquinone <=> Nitrite + Quinone + H2O (R09497, EC 1.7.5.1). Catalysed by nitrate reductase / nitrite oxidoreductase, alpha subunit: narG; nitrate reductase / nitrite oxidoreductase, beta subunit: narH; nitrate reductase gamma subunit: narX_4.
(2) Nitrite <=> Ammonia. Ammonia + 3 NAD+ + 2 H2O <=> Nitrite + 3 NADH + 3 H+ (R00787, EC 1.7.1.15). Catalysed by nitrite reductase (NADH) large subunit: nasD_3 (DWB77_05255); nitrite reductase (NADH) small subunit: nirD (DWB77_05254).

## Phosphate acetyltransferase-acetate kinase pathway, acetyl-CoA => acetate (module M00579, complete in this genome)
(1) Acetyl-CoA <=> Acetyl phosphate. Acetyl-CoA + Orthophosphate <=> CoA + Acetyl phosphate (R00230, EC 2.3.1.8). Catalysed by phosphate acetyltransferase: pta (DWB77_02495).
(2) Acetyl phosphate <=> Acetate. ATP + Acetate <=> ADP + Acetyl phosphate (R00315, EC 2.7.2.1). Catalysed by acetate kinase: ackA (DWB77_02496).

## CAM (Crassulacean acid metabolism), dark (module M00168, complete in this genome)
(1) Phosphoenolpyruvate + CO2 <=> Oxaloacetate. Orthophosphate + Oxaloacetate <=> H2O + Phosphoenolpyruvate + CO2 (R00345, EC 4.1.1.31). Catalysed by phosphoenolpyruvate carboxylase: ppc (DWB77_04543).
(2) Oxaloacetate <=> (S)-Malate. (S)-Malate + NAD+ <=> Oxaloacetate + NADH + H+ (R00342, EC 1.1.1.37). Catalysed by malate dehydrogenase: mdh (DWB77_03097).

## Reductive citrate cycle (Arnon-Buchanan cycle) (module M00173, partly present)
(1) Acetyl-CoA <=> Pyruvate. 2 Reduced ferredoxin + Acetyl-CoA + CO2 + 2 H+ <=> 2 Oxidized ferredoxin + Pyruvate + CoA (R01196, EC 1.2.7.11). Catalysed by 2-oxoglutarate/2-oxoacid ferredoxin oxidoreductase subunit alpha: korA (DWB77_03275); 2-oxoglutarate/2-oxoacid ferredoxin oxidoreductase subunit beta: korB (DWB77_03276).
(2) Pyruvate <=> Phosphoenolpyruvate. ATP + Pyruvate + Orthophosphate <=> AMP + Phosphoenolpyruvate + Diphosphate (R00206, EC 2.7.9.1). Catalysed by pyruvate, orthophosphate dikinase: ppdK (DWB77_05245).
(3) Phosphoenolpyruvate <=> Oxaloacetate. Reaction R00345 (ppc), as in step 1 of module M00168.
(4) Oxaloacetate <=> (S)-Malate. Reaction R00342 (mdh), as in step 2 of module M00168.
(5) (S)-Malate <=> Fumarate. (S)-Malate <=> Fumarate + H2O (R01082, EC 4.2.1.2). Catalysed by fumarate hydratase, class I: fumA (DWB77_02904); fumarate hydratase, class II: fumC (DWB77_02907).
(6) Fumarate <=> Succinate. Quinone + Succinate <=> Hydroquinone + Fumarate (R02164, EC 1.3.5.1). Catalysed by succinate dehydrogenase flavoprotein subunit: frdA (DWB77_01295), sdhA_1 (DWB77_02813), sdhA_2 (DWB77_03056); succinate dehydrogenase iron-sulfur subunit: frdB_1 (DWB77_01294), frdB_2 (DWB77_02814), sdhB (DWB77_03057); succinate dehydrogenase cytochrome b subunit: DWB77_01296, sdhC (DWB77_03054); succinate dehydrogenase membrane anchor subunit: DWB77_03055.
(7) Succinate <=> Succinyl-CoA. ATP + Succinate + CoA <=> ADP + Orthophosphate + Succinyl-CoA (R00405, EC 6.2.1.5). Catalysed by succinyl-CoA synthetase alpha subunit: sucD (DWB77_03106); succinyl-CoA synthetase beta subunit: sucC (DWB77_03107).
(8) Succinyl-CoA <=> 2-Oxoglutarate. 2 Reduced ferredoxin + Succinyl-CoA + CO2 + 2 H+ <=> 2 Oxidized ferredoxin + 2-Oxoglutarate + CoA (R01197, EC 1.2.7.11, 1.2.7.3). Catalysed by 2-oxoglutarate/2-oxoacid ferredoxin oxidoreductase subunit alpha: korA; 2-oxoglutarate/2-oxoacid ferredoxin oxidoreductase subunit beta: korB.
(9) 2-Oxoglutarate <=> Isocitrate. Isocitrate + NADP+ <=> 2-Oxoglutarate + CO2 + NADPH + H+ (R00267, EC 1.1.1.42). Catalysed by isocitrate dehydrogenase: icd (DWB77_06616).
(10) Isocitrate <=> cis-Aconitate. Isocitrate <=> cis-Aconitate + H2O (R01900, EC 4.2.1.3). Catalysed by aconitate hydratase A / 2-methylisocitrate dehydratase: acnA (DWB77_01863).
(11) cis-Aconitate <=> Citrate. Citrate <=> cis-Aconitate + H2O (R01325, EC 4.2.1.3). Catalysed by aconitate hydratase A / 2-methylisocitrate dehydratase: acnA.
(12) Citrate <=> (3S)-Citryl-CoA. Reaction R01322. No gene is listed for this step.
(13) (3S)-Citryl-CoA <=> Oxaloacetate + Acetyl-CoA. Reaction R00354. No gene is listed for this step.

## Reductive pentose phosphate cycle (Calvin cycle) (module M00165, partly present)
(1) CO2 + D-Ribulose 1,5-bisphosphate <=> 3-Phospho-D-glycerate. Reaction R00024. No gene is listed for this step.
(2) 3-Phospho-D-glycerate <=> 3-Phospho-D-glyceroyl phosphate. ATP + 3-Phospho-D-glycerate <=> ADP + 3-Phospho-D-glyceroyl phosphate (R01512, EC 2.7.2.3). Catalysed by phosphoglycerate kinase: pgk (DWB77_05797).
(3) 3-Phospho-D-glyceroyl phosphate <=> D-Glyceraldehyde 3-phosphate. D-Glyceraldehyde 3-phosphate + Orthophosphate + NAD+ <=> 3-Phospho-D-glyceroyl phosphate + NADH + H+ (R01061, EC 1.2.1.12). Catalysed by glyceraldehyde 3-phosphate dehydrogenase (phosphorylating): gap2_1 (DWB77_01100), gap2_2 (DWB77_05796).
(4) D-Glyceraldehyde 3-phosphate <=> Glycerone phosphate (R01015, EC 5.3.1.1). Catalysed by triosephosphate isomerase (TIM): tpiA (DWB77_05798).
(5) D-Glyceraldehyde 3-phosphate + Glycerone phosphate <=> D-Fructose 1,6-bisphosphate. D-Fructose 1,6-bisphosphate <=> Glycerone phosphate + D-Glyceraldehyde 3-phosphate (R01068, EC 4.1.2.13). Catalysed by fructose-bisphosphate aldolase, class II: kbaY (DWB77_01361), fba (DWB77_04135).
(6) D-Fructose 1,6-bisphosphate <=> D-Fructose 6-phosphate. D-Fructose 1,6-bisphosphate + H2O <=> D-Fructose 6-phosphate + Orthophosphate (R00762, EC 3.1.3.11). Catalysed by fructose-1,6-bisphosphatase II: glpX (DWB77_02901).
(7) D-Fructose 6-phosphate + D-Glyceraldehyde 3-phosphate <=> D-Erythrose 4-phosphate + D-Xylulose 5-phosphate. Reaction R01067 (tkt_1, tkt_2), as in step 8 of module M00004.
(8) D-Erythrose 4-phosphate + Glycerone phosphate <=> Sedoheptulose 1,7-bisphosphate. Sedoheptulose 1,7-bisphosphate <=> Glycerone phosphate + D-Erythrose 4-phosphate (R01829, EC 4.1.2.13). Catalysed by fructose-bisphosphate aldolase, class II: kbaY, fba.
(9) From the product of step 7: D-Erythrose 4-phosphate + D-Fructose 6-phosphate <=> Sedoheptulose 7-phosphate + D-Glyceraldehyde 3-phosphate. Reaction R08575 (tal_4), as in step 7 of module M00004.
(10) From the product of step 8: Sedoheptulose 1,7-bisphosphate <=> Sedoheptulose 7-phosphate. Reaction R01845. No gene is listed for this step.
(11) Sedoheptulose 7-phosphate + D-Glyceraldehyde 3-phosphate <=> D-Ribose 5-phosphate + D-Xylulose 5-phosphate. Reaction R01641 (tkt_1, tkt_2), as in step 6 of module M00004.
(12) D-Ribose 5-phosphate <=> D-Ribulose 5-phosphate. Reaction R01056 (rpiB), as in step 5 of module M00004.
(13) From the product of step 11: D-Xylulose 5-phosphate <=> D-Ribulose 5-phosphate. Reaction R01529 (rpe), as in step 4 of module M00004.
(14) D-Ribulose 5-phosphate <=> D-Ribulose 1,5-bisphosphate. Reaction R01523. No gene is listed for this step.

## Lysine degradation, bacteria, L-lysine => glutarate => succinate/acetyl-CoA (module M00957, partly present)
(1) L-Lysine <=> 5-Aminopentanamide. L-Lysine + Oxygen <=> 5-Aminopentanamide + CO2 + H2O (R00449, EC 1.13.12.2). Catalysed by lysine 2-monooxygenase: iaaM_2 (DWB77_06298).
(2) 5-Aminopentanamide <=> 5-Aminopentanoate. 5-Aminopentanamide + H2O <=> 5-Aminopentanoate + Ammonia (R02273, EC 3.5.1.30). Catalysed by 5-aminopentanamidase: ramA_2 (DWB77_06297).
(3) 5-Aminopentanoate <=> 5-Oxopentanoate. 5-Aminopentanoate + 2-Oxoglutarate <=> 5-Oxopentanoate + L-Glutamate (R02274, EC 2.6.1.48). Catalysed by 4-aminobutyrate aminotransferase / (S)-3-amino-2-methylpropionate transaminase / 5-aminovalerate transaminase: gabT (DWB77_02220).
(4) 5-Oxopentanoate <=> Glutarate. 5-Oxopentanoate + NAD+ + H2O <=> Glutarate + NADH + H+ (R02401, EC 1.2.1.20). Catalysed by succinate-semialdehyde dehydrogenase / glutarate-semialdehyde dehydrogenase: gabD2_1 (DWB77_00207), gabD2_2 (DWB77_03133), gabD1 (DWB77_06082).
(5) Glutarate + 2-Oxoglutarate <=> (S)-2-Hydroxyglutarate + Succinate. Reaction R12216. No gene is listed for this step.
(6) (S)-2-Hydroxyglutarate <=> 2-Oxoglutarate. (S)-2-Hydroxyglutarate + Quinone <=> 2-Oxoglutarate + Hydroquinone (R12217, EC 1.1.5.13). Catalysed by (S)-2-hydroxyglutarate dehydrogenase: lhgO (DWB77_03707).
(7) From the product of step 4: Glutarate <=> Glutaryl-CoA. Reaction R13035. No gene is listed for this step.
(8) Glutaryl-CoA <=> Crotonoyl-CoA. Glutaryl-CoA + Electron-transferring flavoprotein <=> Crotonoyl-CoA + Reduced electron-transferring flavoprotein + CO2 (R02488, EC 1.3.8.6). Catalysed by glutaryl-CoA dehydrogenase: mmgC_6 (DWB77_05982).
(9) Crotonoyl-CoA <=> (S)-3-Hydroxybutanoyl-CoA. (S)-3-Hydroxybutanoyl-CoA <=> Crotonoyl-CoA + H2O (R03026, EC 4.2.1.17). Catalysed by enoyl-CoA hydratase: crt_1 (DWB77_02439); 3-hydroxyacyl-CoA dehydrogenase / enoyl-CoA hydratase / 3-hydroxybutyryl-CoA epimerase: fadJ_1 (DWB77_01436).
(10) (S)-3-Hydroxybutanoyl-CoA <=> Acetoacetyl-CoA. (S)-3-Hydroxybutanoyl-CoA + NAD+ <=> Acetoacetyl-CoA + NADH + H+ (R01975, EC 1.1.1.35). Catalysed by 3-hydroxyacyl-CoA dehydrogenase / enoyl-CoA hydratase / 3-hydroxybutyryl-CoA epimerase: fadJ_1.
(11) Acetoacetyl-CoA <=> Acetyl-CoA. 2 Acetyl-CoA <=> CoA + Acetoacetyl-CoA (R00238, EC 2.3.1.16, 2.3.1.9). Catalysed by acetyl-CoA C-acetyltransferase: fadA_1 (DWB77_01437), DWB77_02522, thlA (DWB77_04593), DWB77_06664, DWB77_06860; acetyl-CoA acyltransferase: paaJ (DWB77_01848), fadA5_1 (DWB77_05377), pcaF_2 (DWB77_05397), fadA5_2 (DWB77_05709).

## Phenylacetate degradation, phenylaxetate => acetyl-CoA/succinyl-CoA (module M00878, partly present)
(1) Phenylacetic acid <=> Phenylacetyl-CoA. ATP + Phenylacetic acid + CoA <=> AMP + Diphosphate + Phenylacetyl-CoA (R02539, EC 6.2.1.30). Catalysed by phenylacetate-CoA ligase: paaK (DWB77_06658).
(2) Phenylacetyl-CoA <=> 2-(1,2-Epoxy-1,2-dihydrophenyl)acetyl-CoA. Phenylacetyl-CoA + Oxygen + NADPH + H+ <=> 2-(1,2-Epoxy-1,2-dihydrophenyl)acetyl-CoA + H2O + NADP+ (R09838, EC 1.14.13.149). Catalysed by ring-1,2-phenylacetyl-CoA epoxidase subunit PaaA: paaA (DWB77_03955); ring-1,2-phenylacetyl-CoA epoxidase subunit PaaB: paaB (DWB77_03954); ring-1,2-phenylacetyl-CoA epoxidase subunit PaaC: paaC (DWB77_03953); ring-1,2-phenylacetyl-CoA epoxidase subunit PaaD: paaD (DWB77_03952); ring-1,2-phenylacetyl-CoA epoxidase subunit PaaE: paaE (DWB77_03951).
(3) 2-(1,2-Epoxy-1,2-dihydrophenyl)acetyl-CoA <=> 2-Oxepin-2(3H)-ylideneacetyl-CoA (R09837, EC 5.3.3.18). Catalysed by 2-(1,2-epoxy-1,2-dihydrophenyl)acetyl-CoA isomerase: paaG_1 (DWB77_02772), paaG_2 (DWB77_04385).
(4) 2-Oxepin-2(3H)-ylideneacetyl-CoA <=> 3-Oxo-5,6-dehydrosuberyl-CoA semialdehyde. Reaction R09836. No gene is listed for this step.
(5) 3-Oxo-5,6-dehydrosuberyl-CoA semialdehyde <=> 3-Oxo-5,6-dehydrosuberyl-CoA. Reaction R09820. No gene is listed for this step.
(6) 3-Oxo-5,6-dehydrosuberyl-CoA <=> 5-Carboxy-2-pentenoyl-CoA. 3-Oxo-5,6-dehydrosuberyl-CoA + CoA <=> 5-Carboxy-2-pentenoyl-CoA + Acetyl-CoA (R09839, EC 2.3.1.223). Catalysed by 2-(1,2-epoxy-1,2-dihydrophenyl)acetyl-CoA isomerase: paaG_1, paaG_2.
(7) 5-Carboxy-2-pentenoyl-CoA <=> (3S)-3-Hydroxyadipyl-CoA. 5-Carboxy-2-pentenoyl-CoA + H2O <=> (3S)-3-Hydroxyadipyl-CoA (R06942, EC 4.2.1.17). Catalysed by enoyl-CoA hydratase: crt_1; 3-hydroxyacyl-CoA dehydrogenase / enoyl-CoA hydratase / 3-hydroxybutyryl-CoA epimerase: fadJ_1.
(8) (3S)-3-Hydroxyadipyl-CoA <=> 3-Oxoadipyl-CoA. (3S)-3-Hydroxyadipyl-CoA + NAD+ <=> 3-Oxoadipyl-CoA + NADH + H+ (R06941, EC 1.1.1.157, 1.1.1.35). Catalysed by 3-hydroxybutyryl-CoA dehydrogenase: hbd_1 (DWB77_01613), hbd_2 (DWB77_02536), paaH (DWB77_03960), fadB2 (DWB77_06161); 3-hydroxyacyl-CoA dehydrogenase / enoyl-CoA hydratase / 3-hydroxybutyryl-CoA epimerase: fadJ_1.
(9) 3-Oxoadipyl-CoA <=> Succinyl-CoA. Succinyl-CoA + Acetyl-CoA <=> CoA + 3-Oxoadipyl-CoA (R00829, EC 2.3.1.16). Catalysed by acetyl-CoA acyltransferase: paaJ, fadA5_1, pcaF_2, fadA5_2.

## F420 biosynthesis, archaea (module M00378, partly present)
(1) 5-Amino-6-(1-D-ribitylamino)uracil <=> 5-Amino-5-(4-hydroxybenzyl)-6-(D-ribitylimino)-5,6-dihydrouracil. 5-Amino-6-(1-D-ribitylamino)uracil + L-Tyrosine + S-Adenosyl-L-methionine <=> 5-Amino-5-(4-hydroxybenzyl)-6-(D-ribitylimino)-5,6-dihydrouracil + Iminoglycine + L-Methionine + 5'-Deoxyadenosine (R12161, EC 2.5.1.147). Catalysed by FO synthase: fbiC (DWB77_04425).
(2) 5-Amino-5-(4-hydroxybenzyl)-6-(D-ribitylimino)-5,6-dihydrouracil <=> 7,8-Didemethyl-8-hydroxy-5-deazariboflavin. 5-Amino-5-(4-hydroxybenzyl)-6-(D-ribitylimino)-5,6-dihydrouracil + S-Adenosyl-L-methionine <=> 7,8-Didemethyl-8-hydroxy-5-deazariboflavin + Ammonia + L-Methionine + 5'-Deoxyadenosine (R12162, EC 4.3.1.32). Catalysed by FO synthase: fbiC.
(3) New starting compound: (2S)-2-Phospholactate <=> (2S)-Lactyl-2-diphospho-5'-guanosine. (2S)-2-Phospholactate + GTP <=> (2S)-Lactyl-2-diphospho-5'-guanosine + Diphosphate (R09397, EC 2.7.7.68). Catalysed by 2-phospho-L-lactate/phosphoenolpyruvate guanylyltransferase: cofC_2 (DWB77_02325).
(4) (2S)-Lactyl-2-diphospho-5'-guanosine + 7,8-Didemethyl-8-hydroxy-5-deazariboflavin <=> Coenzyme F420-0. 7,8-Didemethyl-8-hydroxy-5-deazariboflavin + (2S)-Lactyl-2-diphospho-5'-guanosine <=> Coenzyme F420-0 + GMP (R09398, EC 2.7.8.28). Catalysed by LPPG:FO 2-phospho-L-lactate transferase: cofD (DWB77_04647).
(5) Coenzyme F420-0 <=> Coenzyme F420-1. Coenzyme F420-0 + GTP + L-Glutamate <=> Coenzyme F420-1 + GDP + Orthophosphate (R09399, EC 6.3.2.31). Catalysed by dehydro coenzyme F420 reductase / coenzyme F420-0:L-glutamate ligase / coenzyme F420-1:gamma-L-glutamate ligase: fbiB_2 (DWB77_04646).
(6) Coenzyme F420-1 <=> Coenzyme F420. Coenzyme F420-1 + GTP + L-Glutamate <=> Coenzyme F420 + GDP + Orthophosphate (R09400, EC 6.3.2.34). Catalysed by dehydro coenzyme F420 reductase / coenzyme F420-0:L-glutamate ligase / coenzyme F420-1:gamma-L-glutamate ligase: fbiB_2.

## Semi-phosphorylative Entner-Doudoroff pathway, gluconate => glycerate-3P (module M00308, partly present)
(1) D-Gluconic acid <=> 2-Dehydro-3-deoxy-D-gluconate. Reaction R01538. No gene is listed for this step.
(2) 2-Dehydro-3-deoxy-D-gluconate <=> 2-Dehydro-3-deoxy-6-phospho-D-gluconate. ATP + 2-Dehydro-3-deoxy-D-gluconate <=> ADP + 2-Dehydro-3-deoxy-6-phospho-D-gluconate (R01541, EC 2.7.1.45). Catalysed by 2-dehydro-3-deoxygluconokinase: kdgK (DWB77_02949).
(3) 2-Dehydro-3-deoxy-6-phospho-D-gluconate <=> D-Glyceraldehyde 3-phosphate + Pyruvate (R05605, EC 4.1.2.14). Catalysed by 2-dehydro-3-deoxyphosphogluconate aldolase / (4S)-4-hydroxy-2-oxoglutarate aldolase: eda (DWB77_05411).
(4) D-Glyceraldehyde 3-phosphate <=> 3-Phospho-D-glyceroyl phosphate. Reaction R01061 (gap2_1, gap2_2), as in step 3 of module M00165.
(5) 3-Phospho-D-glyceroyl phosphate <=> 3-Phospho-D-glycerate. Reaction R01512 (pgk), as in step 2 of module M00165.

## Further reactions
- Acetyl-CoA <=> Malonyl-CoA. ATP + Acetyl-CoA + HCO3- <=> ADP + Orthophosphate + Malonyl-CoA (R00742, EC 6.4.1.2). Catalysed by acetyl-CoA/propionyl-CoA/long-chain acyl-CoA carboxylase, biotin carboxylase, biotin carboxyl carrier protein: accC (DWB77_02994).
- 3-Hydroxypropionyl-CoA <=> Propenoyl-CoA. 3-Hydroxypropionyl-CoA <=> Propenoyl-CoA + H2O (R03045, EC 4.2.1.17). Catalysed by enoyl-CoA hydratase: crt_1; 3-hydroxyacyl-CoA dehydrogenase / enoyl-CoA hydratase / 3-hydroxybutyryl-CoA epimerase: fadJ_1.
- Propenoyl-CoA <=> Propanoyl-CoA. Propanoyl-CoA + NADP+ <=> Propenoyl-CoA + NADPH + H+ (R00919, EC 1.3.1.-). Catalysed by acrylyl-CoA reductase (NADPH): acuI (DWB77_01367).
- Propanoyl-CoA <=> (S)-Methylmalonyl-CoA. ATP + Propanoyl-CoA + HCO3- <=> ADP + Orthophosphate + (S)-Methylmalonyl-CoA (R01859, EC 6.4.1.3). Catalysed by acetyl-CoA/propionyl-CoA/long-chain acyl-CoA carboxylase, biotin carboxylase, biotin carboxyl carrier protein: accC; propionyl-CoA/long-chain acyl-CoA carboxylase carboxyl transferase subunit: accD5_1 (DWB77_02989); acyl-CoA carboxylase epsilon subunit: DWB77_02990.
- (S)-Methylmalonyl-CoA <=> (R)-Methylmalonyl-CoA. (R)-Methylmalonyl-CoA <=> (S)-Methylmalonyl-CoA (R02765, EC 5.1.99.1). Catalysed by methylmalonyl-CoA/ethylmalonyl-CoA epimerase: cetB (DWB77_02523).
- (R)-Methylmalonyl-CoA <=> Succinyl-CoA (R00833, EC 5.4.99.2). Catalysed by methylmalonyl-CoA mutase, N-terminal domain: scpA_3 (DWB77_03048).
- 2-Hydroxymuconate <=> gamma-Oxalocrotonate (R03966, EC 5.3.2.6). Catalysed by 4-oxalocrotonate tautomerase: DWB77_01724, xylH_4 (DWB77_04972).
- 2-Hydroxy-5-methyl-cis,cis-muconate <=> 2-Oxo-5-methyl-cis-muconate (R05389, EC 5.3.2.6). Catalysed by 4-oxalocrotonate tautomerase: DWB77_01724, xylH_4.
- (2S)-Ethylmalonyl-CoA <=> (2R)-Ethylmalonyl-CoA (R09979, EC 5.1.99.1). Catalysed by methylmalonyl-CoA/ethylmalonyl-CoA epimerase: cetB.
- (2R)-Ethylmalonyl-CoA <=> (2S)-Methylsuccinyl-CoA (R09292, EC 5.4.99.63). Catalysed by ethylmalonyl-CoA mutase: scpA_1 (DWB77_01616).
- Oxaloacetate + Acetyl-CoA <=> Citrate. Citrate + CoA <=> Acetyl-CoA + H2O + Oxaloacetate (R00351, EC 2.3.3.1). Catalysed by citrate synthase: citA_1 (DWB77_02003), citA_2 (DWB77_02004), citA_3 (DWB77_04351), gltA2 (DWB77_04949).
- Isocitrate <=> Oxalosuccinate. Isocitrate + NADP+ <=> Oxalosuccinate + NADPH + H+ (R01899, EC 1.1.1.42). Catalysed by isocitrate dehydrogenase: icd.
- Oxalosuccinate <=> 2-Oxoglutarate. Oxalosuccinate <=> 2-Oxoglutarate + CO2 (R00268, EC 1.1.1.42). Catalysed by isocitrate dehydrogenase: icd.
- 2-Oxoglutarate <=> L-Glutamate. L-Glutamate + NADP+ + H2O <=> 2-Oxoglutarate + Ammonia + NADPH + H+ (R00248, EC 1.4.1.13). Catalysed by glutamate synthase (NADPH) large chain: gltB (DWB77_05699); glutamate synthase (NADPH) small chain: gltD (DWB77_05700).
- Glycine <=> L-Serine. 5,10-Methylenetetrahydrofolate + Glycine + H2O <=> Tetrahydrofolate + L-Serine (R00945, EC 2.1.2.1). Catalysed by glycine hydroxymethyltransferase: glyA_1 (DWB77_01201), glyA2 (DWB77_02429), glyA_2 (DWB77_02559), glyA_3 (DWB77_03072).
- D-Glycerate <=> 2-Phospho-D-glycerate. D-Glycerate + ATP <=> 2-Phospho-D-glycerate + ADP (R08572, EC 2.7.1.165). Catalysed by glycerate 2-kinase: garK (DWB77_01623).
- 2-Phospho-D-glycerate <=> Phosphoenolpyruvate. 2-Phospho-D-glycerate <=> Phosphoenolpyruvate + H2O (R00658, EC 4.2.1.11). Catalysed by enolase 1/2/3: eno (DWB77_04577).
- trans-Cinnamate <=> cis-3-(3-Carboxyethenyl)-3,5-cyclohexadiene-1,2-diol. trans-Cinnamate + Oxygen + NADH + H+ <=> cis-3-(3-Carboxyethenyl)-3,5-cyclohexadiene-1,2-diol + NAD+ (R06783, EC 1.14.12.19). Catalysed by 3-phenylpropionate/trans-cinnamate dioxygenase ferredoxin reductase component: andAa (DWB77_05272), thcD (DWB77_05623); 3-phenylpropionate/trans-cinnamate dioxygenase ferredoxin component: bphA3 (DWB77_05818).
- trans-3-Hydroxycinnamate <=> trans-2,3-Dihydroxycinnamate. trans-3-Hydroxycinnamate + Oxygen + NADH + H+ <=> trans-2,3-Dihydroxycinnamate + H2O + NAD+ (R06787, EC 1.14.13.127). Catalysed by 3-(3-hydroxy-phenyl)propionate hydroxylase: mhpA (DWB77_02064).
- p-Tolualdehyde <=> Toluate. p-Tolualdehyde + NADP+ + H2O <=> Toluate + NADPH + H+ (R05289, EC 1.2.1.28). Catalysed by benzaldehyde dehydrogenase (NAD): xylC (DWB77_01262).
- 2-Methylbenzaldehyde <=> o-Toluate. 2-Methylbenzaldehyde + NADP+ + H2O <=> o-Toluate + NADPH + H+ (R05663, EC 1.2.1.28). Catalysed by benzaldehyde dehydrogenase (NAD): xylC.
- 3-Methylbenzaldehyde <=> m-Methylbenzoate. 3-Methylbenzaldehyde + NADP+ + H2O <=> m-Methylbenzoate + NADPH + H+ (R05664, EC 1.2.1.28). Catalysed by benzaldehyde dehydrogenase (NAD): xylC.
- Acetate <=> Acetyl-CoA. ATP + Acetate + CoA <=> AMP + Diphosphate + Acetyl-CoA (R00235, EC 6.2.1.1). Catalysed by acetyl-CoA synthetase: acsA_1 (DWB77_04212).
- 10-Formyltetrahydrofolate <=> 5,10-Methenyltetrahydrofolate. 5,10-Methenyltetrahydrofolate + H2O <=> 10-Formyltetrahydrofolate + H+ (R01655, EC 3.5.4.9). Catalysed by methylenetetrahydrofolate dehydrogenase (NADP+) / methenyltetrahydrofolate cyclohydrolase: folD (DWB77_03099).
- 5,10-Methenyltetrahydrofolate <=> 5,10-Methylenetetrahydrofolate. 5,10-Methylenetetrahydrofolate + NADP+ <=> 5,10-Methenyltetrahydrofolate + NADPH (R01220, EC 1.5.1.5). Catalysed by methylenetetrahydrofolate dehydrogenase (NADP+) / methenyltetrahydrofolate cyclohydrolase: folD.
- 5,10-Methylenetetrahydrofolate <=> 5-Methyltetrahydrofolate. 5-Methyltetrahydrofolate + NAD+ <=> 5,10-Methylenetetrahydrofolate + NADH + H+ (R07168, EC 1.5.1.54). Catalysed by methylenetetrahydrofolate reductase (NADH): metF (DWB77_05626).
- L-Lysine <=> Cadaverine. L-Lysine <=> Cadaverine + CO2 (R00462, EC 4.1.1.18). Catalysed by lysine decarboxylase: ddc_1 (DWB77_04910).
- Maleic acid <=> Fumarate (R01087, EC 5.2.1.1). Catalysed by maleate isomerase: maiA (DWB77_07103).
- (2R)-3-Sulfolactate <=> 3-Sulfopyruvate. (2R)-3-Sulfolactate + NAD+ <=> 3-Sulfopyruvate + NADH + H+ (R07136, EC 1.1.1.37). Catalysed by malate dehydrogenase: mdh.
- D-Galactonate <=> 2-Dehydro-3-deoxy-D-galactonate. D-Galactonate <=> 2-Dehydro-3-deoxy-D-galactonate + H2O (R03033, EC 4.2.1.6). Catalysed by galactonate dehydratase: dgoD (DWB77_01131).
- 2-Hydroxy-5-carboxymethylmuconate semialdehyde <=> 5-Carboxymethyl-2-hydroxymuconate. 2-Hydroxy-5-carboxymethylmuconate semialdehyde + NAD+ + H2O <=> 5-Carboxymethyl-2-hydroxymuconate + NADH + H+ (R04418, EC 1.1.1.312). Catalysed by 2-hydroxy-4-carboxymuconate semialdehyde hemiacetal dehydrogenase: ligC_2 (DWB77_01946).
- 5-Carboxymethyl-2-hydroxymuconate <=> 5-Carboxy-2-oxohept-3-enedioate (R04379, EC 5.3.3.10). Catalysed by 5-carboxymethyl-2-hydroxymuconate isomerase: DWB77_05471.
- p-Cumate <=> cis-2,3-Dihydroxy-2,3-dihydro-p-cumate. p-Cumate + Oxygen + NADH + H+ <=> cis-2,3-Dihydroxy-2,3-dihydro-p-cumate + NAD+ (R05247, EC 1.14.12.25). Catalysed by p-cumate 2,3-dioxygenase subunit alpha: antA (DWB77_04977); p-cumate 2,3-dioxygenase subunit beta: hcaF (DWB77_04978).
- 3-Oxopropanoate <=> Acetyl-CoA. 3-Oxopropanoate + CoA + NAD+ <=> Acetyl-CoA + CO2 + NADH + H+ (R00705, EC 1.2.1.18, 1.2.1.27). Catalysed by malonate-semialdehyde dehydrogenase (acetylating) / methylmalonate-semialdehyde dehydrogenase: bauC (DWB77_04958).
- 3-Oxopropanoate <=> Acetyl-CoA. 3-Oxopropanoate + CoA + NADP+ <=> Acetyl-CoA + CO2 + NADPH + H+ (R00706, EC 1.2.1.18). Catalysed by malonate-semialdehyde dehydrogenase (acetylating) / methylmalonate-semialdehyde dehydrogenase: bauC.
- D-Fructose 6-phosphate <=> D-Fructose 1,6-bisphosphate. ATP + D-Fructose 6-phosphate <=> ADP + D-Fructose 1,6-bisphosphate (R00756, EC 2.7.1.11). Catalysed by ATP-dependent phosphofructokinase / diphosphate-dependent phosphofructokinase: pfkA2_1 (DWB77_02494), pfp (DWB77_05610), pfkA2_2 (DWB77_06493).
- 2-Oxo-2,3-dihydrofuran-5-acetate <=> 3-Oxoadipate. 2-Oxo-2,3-dihydrofuran-5-acetate + H2O <=> 3-Oxoadipate (R02991, EC 3.1.1.24). Catalysed by 3-oxoadipate enol-lactonase / 4-carboxymuconolactone decarboxylase: catD_1 (DWB77_01663).
- Benzaldehyde <=> Benzoate. Benzaldehyde + NAD+ + H2O <=> Benzoate + NADH + H+ (R01419, EC 1.2.1.28). Catalysed by benzaldehyde dehydrogenase (NAD): xylC.
- Thiosulfate <=> Tetrathionate. 2 Thiosulfate + Decylubiquinone <=> Tetrathionate + Decylubiquinol (R07177, EC 1.8.5.2). Catalysed by thiosulfate dehydrogenase (quinone) large subunit: DWB77_03125, DWB77_04388.
- (Z)-But-2-ene-1,2,3-tricarboxylate <=> (2S,3R)-3-Hydroxybutane-1,2,3-tricarboxylate. (2S,3R)-3-Hydroxybutane-1,2,3-tricarboxylate <=> (Z)-But-2-ene-1,2,3-tricarboxylate + H2O (R04425, EC 4.2.1.99). Catalysed by aconitate hydratase A / 2-methylisocitrate dehydratase: acnA.
- Acetaldehyde <=> Acetate. Acetaldehyde + NAD+ + H2O <=> Acetate + NADH + H+ (R00710, EC 1.2.1.3). Catalysed by aldehyde dehydrogenase (NAD+): aldA (DWB77_03006), yfmT (DWB77_03507), geoB (DWB77_05385), ald_3 (DWB77_06017), alkH (DWB77_06964).
- Acetate <=> Acetyl-CoA. ATP + Acetate + CoA <=> ADP + Acetyl-CoA + Orthophosphate (R00229, EC 6.2.1.13). Catalysed by acetate---CoA ligase (ADP-forming): DWB77_04386.
- Acetaldehyde <=> Acetate. Acetaldehyde + NADP+ + H2O <=> Acetate + NADPH + H+ (R00711, EC 1.2.1.-). Catalysed by aldehyde dehydrogenase: DWB77_06875.
- Glycolate <=> Glyoxylate. Glycolate + Oxygen <=> Glyoxylate + Hydrogen peroxide (R00475, EC 1.1.3.15). Catalysed by glycolate dehydrogenase FAD-linked subunit: DWB77_04775.
- Glycolate <=> Glyoxylate. Glycolate + Acceptor <=> Glyoxylate + Reduced acceptor (R00476, EC 1.1.99.14). Catalysed by glycolate dehydrogenase FAD-linked subunit: DWB77_04775.
- Fumarate + Acetoacetate <=> 4-Fumarylacetoacetate. Acetoacetate + Fumarate <=> 4-Fumarylacetoacetate + H2O (R01364, EC 3.7.1.2). Catalysed by fumarylacetoacetase: DWB77_03292.
- (S)-Malate <=> Glyoxylate. (S)-Malate + CoA <=> Acetyl-CoA + H2O + Glyoxylate (R00472, EC 2.3.3.9). Catalysed by malate synthase: aceB (DWB77_01694).
- Pyruvate <=> Phosphoenolpyruvate. ATP + Pyruvate <=> ADP + Phosphoenolpyruvate (R00200, EC 2.7.1.40). Catalysed by pyruvate kinase: pyk_1 (DWB77_02497), pyk_2 (DWB77_05732).
- Phosphoenolpyruvate <=> Enolpyruvoyl-2-diphospho-5'-guanosine. Phosphoenolpyruvate + GTP <=> Enolpyruvoyl-2-diphospho-5'-guanosine + Diphosphate (R12646, EC 2.7.7.105). Catalysed by 2-phospho-L-lactate/phosphoenolpyruvate guanylyltransferase: cofC_2.
- Enolpyruvoyl-2-diphospho-5'-guanosine + 7,8-Didemethyl-8-hydroxy-5-deazariboflavin <=> Dehydro coenzyme F420-0. Enolpyruvoyl-2-diphospho-5'-guanosine + 7,8-Didemethyl-8-hydroxy-5-deazariboflavin <=> GMP + Dehydro coenzyme F420-0 (R12648, EC 2.7.8.28). Catalysed by LPPG:FO 2-phospho-L-lactate transferase: cofD.
- Dehydro coenzyme F420-0 <=> Coenzyme F420-0. Coenzyme F420-0 + FMN <=> Dehydro coenzyme F420-0 + Reduced FMN (R12720, EC 1.3.8.17). Catalysed by dehydro coenzyme F420 reductase / coenzyme F420-0:L-glutamate ligase / coenzyme F420-1:gamma-L-glutamate ligase: fbiB_2.
- Pyruvate <=> Acetyl-CoA. Pyruvate + CoA + NAD+ <=> Acetyl-CoA + CO2 + NADH + H+ (R00209, EC 1.2.1.104). Catalysed by pyruvate dehydrogenase E1 component: aceE_1 (DWB77_05327), aceE_2 (DWB77_05543); dihydrolipoyl dehydrogenase: lpd_2 (DWB77_01811), pdhD (DWB77_05546); pyruvate dehydrogenase E2 component (dihydrolipoyllysine-residue acetyltransferase): dlaT (DWB77_05545).
- Pyruvate <=> Acetyl-CoA. Acetyl-CoA + Formate <=> CoA + Pyruvate (R00212, EC 2.3.1.54). Catalysed by formate C-acetyltransferase: pflB (DWB77_04464).
- Succinate semialdehyde <=> Succinate. Succinate semialdehyde + NAD+ + H2O <=> Succinate + NADH + H+ (R00713, EC 1.2.1.16). Catalysed by succinate-semialdehyde dehydrogenase / glutarate-semialdehyde dehydrogenase: gabD2_1, gabD2_2, gabD1.
- Succinate semialdehyde <=> Succinate. Succinate semialdehyde + NADP+ + H2O <=> Succinate + NADPH + H+ (R00714, EC 1.2.1.16, 1.2.1.79). Catalysed by succinate-semialdehyde dehydrogenase / glutarate-semialdehyde dehydrogenase: gabD2_1, gabD2_2, gabD1.
- (S)-3-Hydroxybutanoyl-CoA <=> Acetoacetyl-CoA. (S)-3-Hydroxybutanoyl-CoA + NADP+ <=> Acetoacetyl-CoA + NADPH + H+ (R01976, EC 1.1.1.157). Catalysed by 3-hydroxybutyryl-CoA dehydrogenase: hbd_1, hbd_2, paaH, fadB2.
- Oxaloacetate <=> Phosphoenolpyruvate. GTP + Oxaloacetate <=> GDP + Phosphoenolpyruvate + CO2 (R00431, EC 4.1.1.32). Catalysed by phosphoenolpyruvate carboxykinase (GTP): pckG (DWB77_02957).
- Oxaloacetate <=> Phosphoenolpyruvate. ITP + Oxaloacetate <=> IDP + Phosphoenolpyruvate + CO2 (R00726, EC 4.1.1.32). Catalysed by phosphoenolpyruvate carboxykinase (GTP): pckG.
- Adipate semialdehyde <=> Adipate. Adipate semialdehyde + NADP+ + H2O <=> Adipate + NADPH + H+ (R05099, EC 1.2.1.4). Catalysed by NADP-dependent aldehyde dehydrogenase: aldH (DWB77_05847).
- L-Glutamate <=> L-Glutamine. 2 L-Glutamate + NADP+ <=> L-Glutamine + 2-Oxoglutarate + NADPH + H+ (R00114, EC 1.4.1.13). Catalysed by glutamate synthase (NADPH) large chain: gltB; glutamate synthase (NADPH) small chain: gltD.
- L-Glutamate <=> 2-Oxoglutarate. L-Glutamate + NAD+ + H2O <=> 2-Oxoglutarate + Ammonia + NADH + H+ (R00243, EC 1.4.1.2). Catalysed by glutamate dehydrogenase: gdhB (DWB77_04686).
- 2-Oxoglutarate <=> Succinyl-CoA. 2-Oxoglutarate + CoA + NAD+ <=> Succinyl-CoA + CO2 + NADH + H+ (R08549, EC 1.2.1.105). Catalysed by dihydrolipoyl dehydrogenase: lpd_2, pdhD; multifunctional 2-oxoglutarate metabolism enzyme: kgd (DWB77_02610).
- L-Glutamate <=> 4-Aminobutanoate. L-Glutamate <=> 4-Aminobutanoate + CO2 (R00261, EC 4.1.1.15). Catalysed by glutamate decarboxylase: gadB (DWB77_03504).
- 4-Aminobutanoate <=> Succinate semialdehyde. 4-Aminobutanoate + 2-Oxoglutarate <=> Succinate semialdehyde + L-Glutamate (R01648, EC 2.6.1.19). Catalysed by 4-aminobutyrate aminotransferase: argD_1 (DWB77_01637); 4-aminobutyrate aminotransferase / (S)-3-amino-2-methylpropionate transaminase / 5-aminovalerate transaminase: gabT.
- L-Glutamate <=> L-Glutamyl-tRNA(Glu). tRNA(Glu) + L-Glutamate + ATP <=> L-Glutamyl-tRNA(Glu) + Diphosphate + AMP (R05578, EC 6.1.1.17). Catalysed by glutamyl-tRNA synthetase: gltX (DWB77_02339).
- L-Glutamyl-tRNA(Glu) <=> (S)-4-Amino-5-oxopentanoate. L-Glutamyl-tRNA(Glu) + NADPH + H+ <=> (S)-4-Amino-5-oxopentanoate + tRNA(Glu) + NADP+ (R04109, EC 1.2.1.70). Catalysed by glutamyl-tRNA reductase: hemA_1 (DWB77_03412).
- (S)-4-Amino-5-oxopentanoate <=> 5-Aminolevulinate. 5-Aminolevulinate <=> (S)-4-Amino-5-oxopentanoate (R02272, EC 5.4.3.8). Catalysed by glutamate-1-semialdehyde 2,1-aminomutase: hemL_1 (DWB77_00767), hemL_2 (DWB77_03370).
